One subsystem of The Consensus Genome-Scale Metabolic Model of Yeast (hongzhonglu/digital_cell_course), a genome-scale metabolic model of Saccharomyces cerevisiae S288C: 12 reactions and 20 genes.

reaction | equation | compartment | EC | gene rule | PMID
hydrogen peroxide reductase (thioredoxin) | H+ + hydrogen peroxide + TRX1 → 2 H2O + TRX1 disulphide | peroxisome | 1.11.1.15 | (TRX2 and AHP1) or (TRX1 and AHP1) | 14640681
thioredoxin | H+ + hydrogen peroxide + TRX1 → 2 H2O + TRX1 disulphide | nucleus | 1.11.1.15 | (TRX2 and DOT5) or (DOT5 and TRX1) | 12730197
Glutathione S-transferase 1 (EC 2.5.1.18) (GST-I) | RX + glutathione ⇌ HX + R-S-glutathione | endoplasmic reticulum | 2.5.1.18 | GTT1 | -
L-cysteinylglycine dipeptidase | H2O + L-cysteinylglycine ⇌ L-cysteine + L-glycine | cytoplasm | 3.4.13.- | DUG1 | -
Cys-Gly metallodipeptidase DUG1 (EC 3.4.13.-) (Deficient in utilization of glutathione protein 1) (GSH degradosomal complex subunit DUG1) | H2O + R-S-Cysteinylglycine ⇌ L-glycine + S-Substituted L-cysteine | cytoplasm | 3.4.13.- | DUG1 | -
S-adenosylmethioninamine:cadaverine 3-aminopropyltransferase | S-adenosylmethioninamine + cadaverine → 5'-S-methyl-5'-thioadenosine + H+ + aminopropylcadaverine | cytoplasm | 2.5.1.16 | SPE3 or SPE4 | -
glutathione oxidoreductase | glutathione disulfide + H+ + NADPH → 2 glutathione + NADP(+) | cytoplasm | 1.8.1.7 | (GRX1 and GLR1) or (GRX3 and GLR1) or (GRX2 and GLR1) or (GRX4 and GLR1) | -
glutathione peridoxase | 2 glutathione + hydrogen peroxide → glutathione disulfide + 2 H2O | cytoplasm | 1.11.1.15, 1.11.1.9 | URE2 or GPX2 or GRX1 or GRX2 or HYR1 or GPX1 | -
glutathione oxidoreductase | glutathione disulfide + H+ + NADPH → 2 glutathione + NADP(+) | mitochondrion | 1.8.1.7 | GRX5 and GLR1 | 14672937
glutathione peroxidase, mitochondria | 2 glutathione + hydrogen peroxide → glutathione disulfide + 2 H2O | mitochondrion | - | GRX5 | 12138088
hydrogen peroxide reductase (thioredoxin) | H+ + hydrogen peroxide + TRX1 → 2 H2O + TRX1 disulphide | cytoplasm | 1.11.1.15 | (TSA2 and TRX2) or (TSA2 and TRX1) | 15210711
thioredoxin reductase (NADPH) | NADPH + TRX1 disulphide → NADP(+) + TRX1 | cytoplasm | 1.8.1.9 | (TRR1 and TRX2) or (TRR1 and TRX1) or TRR1 | -

Subsystem: Glutathione metabolism